One subsystem of lane122s000603_bin.1.o (franciscozorrilla/soil_auxo), a genome-scale metabolic model of an organism or community that the file does not name: 12 reactions and 13 genes.
The model file names no subsystems; reactions are grouped by the subsystem or pathway that their identifiers have in BiGG, VMH, KEGG or MetaCyc, so a group may be only a fragment of its pathway.

reaction | equation | compartment | EC | gene rule | PMID
Alcohol dehydrogenase (ethanol, NADP) | Ethanol + NADP+ <-> Acetaldehyde + H+ + NADPH | cytosol | 1.1.1.1, 1.1.1.184, 1.1.1.2, 1.1.1.21, 1.1.1.71 | k141_220964_flag_1_multi_4_0000_len_20712_24 | -
Enolase | D-Glycerate 2-phosphate <-> H2O + Phosphoenolpyruvate | cytosol | 4.2.1.11 | k141_15534_flag_1_multi_3_2979_len_8970_3 | -
Pyruvate kinase | ADP + H+ + Phosphoenolpyruvate -> ATP + Pyruvate | cytosol | 2.7.1.40 | k141_266820_flag_0_multi_3_0000_len_10907_10 | -
Pyruvate dehydrogenase | CoA + NAD+ + Pyruvate -> Acetyl-CoA + CO2 + NADH | cytosol | 1.2.1.51, 1.2.4.1, 1.8.1.4, 2.3.1.12 | k141_360934_flag_1_multi_3_8919_len_4860_1 and k141_360934_flag_1_multi_3_8919_len_4860_3 and k141_44103_flag_1_multi_1_0000_len_2706_1 | -
Fructose-bisphosphate aldolase | D-Fructose 1,6-bisphosphate <-> Dihydroxyacetone phosphate + Glyceraldehyde 3-phosphate | cytosol | 4.1.2.13 | - | -
Glyceraldehyde-3-phosphate dehydrogenase | Glyceraldehyde 3-phosphate + NAD+ + Phosphate <-> 3-Phospho-D-glyceroyl phosphate + H+ + NADH | cytosol | 1.2.1.12, 1.2.1.59 | k141_366336_flag_1_multi_2_0000_len_4098_1 | -
Phosphoglycerate kinase | 3-Phospho-D-glycerate + ATP <-> 3-Phospho-D-glyceroyl phosphate + ADP | cytosol | 2.7.2.3 | - | -
Glycine-cleavage complex | Dihydrolipolprotein H2S2X + NAD+ -> H+ + Lipoylprotein S2X + NADH | cytosol | 1.8.1.4 | k141_259114_flag_1_multi_3_0000_len_6837_4 and k141_259114_flag_1_multi_3_0000_len_6837_5 | -
Hexokinase (D-glucose:ATP) | ATP + D-Glucose -> ADP + D-Glucose 6-phosphate + H+ | cytosol | 2.7.1.1, 2.7.1.2 | k141_337276_flag_1_multi_2_0000_len_9076_9 or k141_96073_flag_1_multi_4_0000_len_4816_1 | -
Glucose-6-phosphate isomerase | D-Glucose 6-phosphate <-> D-Fructose 6-phosphate | cytosol | 5.3.1.9 | - | -
Phosphoenolpyruvate carboxykinase (GTP) | GTP + Oxaloacetate -> CO2 + GDP + Phosphoenolpyruvate | cytosol | 4.1.1.32 | k141_220964_flag_1_multi_4_0000_len_20712_15 | -
Phosphoglycerate mutase | D-Glycerate 2-phosphate <-> 3-Phospho-D-glycerate | cytosol | 5.4.2.1, 5.4.2.11, 5.4.2.12 | k141_41360_flag_1_multi_3_0000_len_10619_1 | -

Genes: k141_220964_flag_1_multi_4_0000_len_20712_24, k141_15534_flag_1_multi_3_2979_len_8970_3, k141_366336_flag_1_multi_2_0000_len_4098_1, k141_259114_flag_1_multi_3_0000_len_6837_4, k141_259114_flag_1_multi_3_0000_len_6837_5, k141_337276_flag_1_multi_2_0000_len_9076_9, k141_96073_flag_1_multi_4_0000_len_4816_1, k141_360934_flag_1_multi_3_8919_len_4860_1, k141_360934_flag_1_multi_3_8919_len_4860_3, k141_44103_flag_1_multi_1_0000_len_2706_1, k141_220964_flag_1_multi_4_0000_len_20712_15, k141_41360_flag_1_multi_3_0000_len_10619_1, k141_266820_flag_0_multi_3_0000_len_10907_10

Subsystem: Glycolysis / Gluconeogenesis